Folate biosynthesis in an organism or community that the file does not name
Subsystem of Cellulomonas_0 (cgj-tang/MAMBO_MCMC_run), a genome-scale metabolic model of an organism or community that the file does not name. It holds 11 reactions and 7 genes.
The model file names no subsystems; reactions are grouped by the subsystem or pathway that their identifiers have in BiGG, VMH, KEGG or MetaCyc, so a group may be only a fragment of its pathway.

- H2O + GTP -> Formamidopyrimidine nucleoside triphosphate in the cytosol_0. GTP 7,8-8,9-dihydrolase (EC 3.5.4.16), encoded by kb|g.1537.peg.8.
- H2O + Formamidopyrimidine nucleoside triphosphate <-> Formate + H+ + 2,5-Diaminopyrimidine nucleoside triphosphate in the cytosol_0. Formamidopyrimidine nucleoside triphosphate 7,8-8,9-dihydrolase (EC 3.5.4.16), encoded by kb|g.1537.peg.8.
- 2,5-Diaminopyrimidine nucleoside triphosphate <-> 2,5-Diamino-6-(5'-triphosphoryl-3',4'-trihydroxy-2'-oxopentyl)- amino-4-oxopyrimidine in the cytosol_0. GTP 7,8-8,9-dihydrolase (EC 3.5.4.16), encoded by kb|g.1537.peg.8.
- 2,5-Diamino-6-(5'-triphosphoryl-3',4'-trihydroxy-2'-oxopentyl)- amino-4-oxopyrimidine -> H2O + 7,8-Dihydroneopterin 3'-triphosphate in the cytosol_0. 2-Amino-4-hydroxy-6-(erythro-1,2,3-trihydroxypropyl) (EC 3.5.4.16), encoded by kb|g.1537.peg.8.
- Dihydroneopterin <-> Glycolaldehyde + 6-hydroxymethyl dihydropterin in the cytosol_0. 2-Amino-4-hydroxy-6-(D-erythro-1,2,3-trihydroxypropyl)-7,8- (EC 4.1.2.25), encoded by kb|g.1537.peg.371.
- ABEE + 6-hydroxymethyl dihydropterin <-> H2O + Dihydropteroate in the cytosol_0. 2-Amino-4-hydroxy-6-hydroxymethyl-7,8-dihydropteridine:4- (EC 2.5.1.15), encoded by kb|g.1537.peg.332.
- ATP + L-Glutamate + Dihydropteroate -> ADP + Phosphate + H+ + Dihydrofolate in the cytosol_0. 7,8-dihydropteroate:L-glutamate ligase (ADP-forming) (EC 6.3.2.12, 6.3.2.17), encoded by (kb|g.1537.peg.492) and (kb|g.1537.peg.492).
- L-Glutamine + Chorismate <-> L-Glutamate + ADC in the cytosol_0. chorismate:L-glutamine aminotransferase (EC 2.6.1.85), encoded by (kb|g.1537.peg.3586) or (kb|g.1537.peg.2244) or (kb|g.1537.peg.2244).
- ATP + L-Glutamate + Tetrahydrofolate -> ADP + Phosphate + H+ + THF-L-glutamate in the cytosol_0. Tetrahydrofolate:L-glutamate gamma-ligase (ADP-forming) (EC 6.3.2.17), encoded by (kb|g.1537.peg.492) and (kb|g.1537.peg.492).
- ADC -> Pyruvate + H+ + ABEE in the cytosol_0. 4-amino-4-deoxychorismate pyruvate-lyase (EC 4.1.3.38), encoded by kb|g.1537.peg.3176.
- ABEE + 2-Amino-4-hydroxy-6-hydroxymethyl-7-8-dihydropteridinediphosphate -> PPi + Dihydropteroate in the cytosol_0. 2-Amino-4-hydroxy-6-hydroxymethyl-7,8-dihydropteridine- (EC 2.5.1.15), encoded by kb|g.1537.peg.332.